KB18 (AGStecher/OMM12-Resource): Entner-Doudoroff shunt
Organism: Acutalibacter muris
5 reactions and 3 genes.

1. 6-Phospho-D-gluconate hydro-lyase(2-dehydro-3-deoxy-6-phospho-D-gluconate-forming) (rxn01477_c0), EC 4.2.1.12
   6-Phospho-D-gluconate -> H2O + 2-Keto-3-deoxy-6-phosphogluconate  (cytosol)
   Genes: QQR29280_1

2. 2-dehydro-3-deoxy-D-gluconate-6-phosphate D-glyceraldehyde-3-phosphate-lyase (rxn03884_c0), EC 4.1.2.55, 4.1.2.14
   2-Keto-3-deoxy-6-phosphogluconate <-> Pyruvate + Glyceraldehyde3-phosphate  (cytosol)

3. 2-dehydro-3-deoxy-D-galactonate-6-phosphate D-glyceraldehyde-3-phosphate-lyase (pyruvate-forming) (rxn00783_c0), EC 4.1.2.55, 4.1.2.14
   2-Dehydro-3-deoxy-D-galactonate 6-phosphate <-> Pyruvate + Glyceraldehyde3-phosphate  (cytosol)

4. D-4-Hydroxy-2-oxoglutarate glyoxylate-lyase (rxn15044_c0), EC 4.1.1.112, 4.1.1.3, 7.2.4.2
   (2R)-2-hydroxy-4-oxopentanedioate <-> Pyruvate + Glyoxalate  (cytosol)
   Genes: QQR28863_1 and QQR28864_1

5. 6-Phospho-D-gluconate hydro-lyase(2-dehydro-3-deoxy-6-phospho-D-gluconate-forming) (rxn15296_c0), EC 4.2.1.12
   6-Phospho-D-gluconate -> H2O + 2-Dehydro-3-deoxy-D-galactonate 6-phosphate  (cytosol)
   Genes: QQR29280_1

Genes: QQR29280_1, QQR28863_1, QQR28864_1